Lactobacillus brevis ATCC 14869 (Tjmoutinho/Lactobacillus): Glutathione metabolism
Organism: Levilactobacillus brevis ATCC 14869 = DSM 20054
5 reactions and 6 genes.
The model file names no subsystems; reactions are grouped by the subsystem or pathway that their identifiers have in BiGG, VMH, KEGG or MetaCyc, so a group may be only a fragment of its pathway.

reaction | equation | compartment | EC | gene rule | PMID
rxn00650_c: L-cysteinylglycine dipeptidase | H2O + Cys-Gly <=> Glycine + L-Cysteine | cytosol | 3.4.11.1, 3.4.11.2, 3.4.11.23 | (649758_._3_._peg_._79 or 649758_._3_._peg_._857) or 649758_._3_._peg_._1816 | -
rxn00646_c: L-Glutamate:L-cysteine gamma-ligase (ADP-forming) | ATP + L-Glutamate + L-Cysteine => ADP + Phosphate + H+ + gamma-Glutamylcysteine | cytosol | 6.3.2.2 | 649758_._3_._peg_._1193 | -
rxn00350_c: glutathione gamma-glutamylaminopeptidase | L-Glutamate + Cys-Gly => H2O + GSH | cytosol | 2.3.2.2, 3.4.19.13 | - | -
rxn00205_c: Glutathione:hydrogen-peroxide oxidoreductase | H2O2 + 2 GSH => 2 H2O + Oxidized glutathione | cytosol | 1.11.1.9 | 649758_._3_._peg_._83 or 649758_._3_._peg_._83 | -
rxn06060_c: Thiosulfate:thiol sulfurtransferase | 2 GSH + H2S2O3 <=> H+ + Sulfite + Oxidized glutathione + H2S | cytosol | 2.8.1.3 | 649758_._3_._peg_._320 | -

Genes: 649758_._3_._peg_._1193, 649758_._3_._peg_._79, 649758_._3_._peg_._857, 649758_._3_._peg_._1816, 649758_._3_._peg_._83, 649758_._3_._peg_._320